Pathway: O-Antigen nucleotide sugar biosynthesis - Riemerella anatipestifer RA-GD
KEGG pathway rar00541
Organism: Riemerella anatipestifer RA-GD (Prokaryotes > Bacteria > Bacteroidota > Riemerella)
Genes are placed on KEGG's reference pathway by orthology. The organism may not use every step.
Class: Metabolism > Glycan biosynthesis and metabolism

The O-antigen is a repetitive glycan polymer with a repeat unit of two to six sugar residues, and comprises the outermost and immunogenic domain of the lipopolysaccharide (map00540). Most of the sugar residues are derived from nucleotide sugars and the genes for their biosynthesis seem to be well conserved among Gram-negative bacterial species. They include UDP-sugars synthesized from Glc-1P via UDP-Glc or from GlcNAc-1P via UDP-GlcNAc, GDP-sugars synthesized from Fru-6P via GDP-Man, and dTDP-sugars and CDP-sugars synthesized from Glc-1P via dTDP-Glc and CDP-Glc, respectively. CMP-sugars are also synthesized from UDP-GlcNAc. The O-antigen nucleotide sugar biosynthesis genes often form gene clusters with glycosyltransferase genes and other processing genes such as for translocation and polymerization.

dTDP-L-Rha biosynthesis, Glc-1P => dTDP-L-Rha (module M00793, complete in this genome)
(1) D-Glucose 1-phosphate => dTDP-glucose. dTTP + D-Glucose 1-phosphate <=> Diphosphate + dTDP-glucose (R02328, EC 2.7.7.24). Catalysed by glucose-1-phosphate thymidylyltransferase: RIA_0761, RIA_1510.
(2) dTDP-glucose => dTDP-4-oxo-6-deoxy-D-glucose. dTDP-glucose <=> dTDP-4-oxo-6-deoxy-D-glucose + H2O (R06513, EC 4.2.1.46). Catalysed by dTDP-glucose 4,6-dehydratase: RIA_1509.
(3) dTDP-4-oxo-6-deoxy-D-glucose <=> dTDP-4-dehydro-beta-L-rhamnose (R06514, EC 5.1.3.13). Catalysed by dTDP-4-dehydrorhamnose 3,5-epimerase: RIA_1508.
(4) dTDP-4-dehydro-beta-L-rhamnose => dTDP-L-rhamnose. dTDP-L-rhamnose + NADP+ <=> dTDP-4-dehydro-beta-L-rhamnose + NADPH + H+ (R02777, EC 1.1.1.133). Catalysed by dTDP-4-dehydrorhamnose reductase: RIA_1164.

UDP-GalNAcA biosynthesis, UDP-GlcNAc => UDP-GalNAcA (module M01036, complete in this genome)
(1) UDP-N-acetyl-alpha-D-glucosamine => UDP-N-acetyl-2-amino-2-deoxy-D-glucuronate. UDP-N-acetyl-alpha-D-glucosamine + 2 NAD+ + H2O <=> UDP-N-acetyl-2-amino-2-deoxy-D-glucuronate + 2 NADH + 2 H+ (R00421, EC 1.1.1.136). Catalysed by UDP-N-acetyl-D-glucosamine/UDP-N-acetyl-D-galactosamine dehydrogenase: RIA_1493.
(2) UDP-N-acetyl-2-amino-2-deoxy-D-glucuronate <=> UDP-N-acetyl-D-galactosaminuronic acid (R08706, EC 5.1.3.45). Catalysed by UDP-N-acetylglucosamine/UDP-N-acetyl-alpha-D-glucosaminouronate 4-epimerase: RIA_1491.
(3) From the substrate of step 1: UDP-N-acetyl-alpha-D-glucosamine <=> UDP-N-acetyl-D-galactosamine (R00418, EC 5.1.3.7). Catalysed by UDP-N-acetylglucosamine/UDP-N-acetyl-alpha-D-glucosaminouronate 4-epimerase: RIA_1491.
(4) UDP-N-acetyl-D-galactosamine => UDP-N-acetyl-D-galactosaminuronic acid. UDP-N-acetyl-D-galactosamine + 2 NAD+ + H2O <=> UDP-N-acetyl-D-galactosaminuronic acid + 2 NADH + 2 H+ (R06894, EC 1.1.1.-). Catalysed by UDP-N-acetyl-D-glucosamine/UDP-N-acetyl-D-galactosamine dehydrogenase: RIA_1493.

UDP-ManNAc3NAcA biosynthesis, UDP-GlcNAc => UDP-ManNAc3NAcA (module M01035, partly present)
(1) UDP-N-acetyl-alpha-D-glucosamine => UDP-N-acetyl-2-amino-2-deoxy-D-glucuronate. Reaction R00421 (RIA_1493), as in step 1 of module M01036.
(2) UDP-N-acetyl-2-amino-2-deoxy-D-glucuronate => UDP-2-acetamido-2-deoxy-alpha-D-ribo-hex-3-uluronate. UDP-N-acetyl-2-amino-2-deoxy-D-glucuronate + NAD+ <=> UDP-2-acetamido-2-deoxy-alpha-D-ribo-hex-3-uluronate + NADH + H+ (R10140, EC 1.1.1.335). Catalysed by UDP-N-acetyl-2-amino-2-deoxyglucuronate dehydrogenase: RIA_1052.
(3) UDP-2-acetamido-2-deoxy-alpha-D-ribo-hex-3-uluronate => UDP-2-acetamido-3-amino-2,3-dideoxy-alpha-D-glucuronate. UDP-2-acetamido-2-deoxy-alpha-D-ribo-hex-3-uluronate + L-Glutamate <=> UDP-2-acetamido-3-amino-2,3-dideoxy-alpha-D-glucuronate + 2-Oxoglutarate (R10141, EC 2.6.1.98). Catalysed by UDP-2-acetamido-2-deoxy-ribo-hexuluronate aminotransferase: RIA_1892.
(4) UDP-2-acetamido-3-amino-2,3-dideoxy-alpha-D-glucuronate => UDP-2,3-diacetamido-2,3-dideoxy-alpha-D-glucuronate. Reaction R10100. No gene is listed for this step.
(5) UDP-2,3-diacetamido-2,3-dideoxy-alpha-D-glucuronate => UDP-2,3-diacetamido-2,3-dideoxy-alpha-D-mannuronate. Reaction R09600. No gene is listed for this step.

Further reactions
  D-Mannose 1-phosphate <=> GDP-mannose. GTP + D-Mannose 1-phosphate <=> Diphosphate + GDP-mannose (R00885, EC 2.7.7.13). Catalysed by mannose-1-phosphate guanylyltransferase: RIA_0959.

Other genes on the map
  RIA_1893: UDP-glucose 4-epimerase [K01784; EC 5.1.3.2]
  RIA_0774: UDP-galactopyranose mutase [K01854; EC 5.4.99.9]
  RIA_0873: Nucleoside-diphosphate-sugar epimerase [K08679; EC 5.1.3.6]
  RIA_1243: Mannose-6-phosphate isomerase [K01809; EC 5.3.1.8]
  RIA_1116: Phosphomannomutase [K01840; EC 5.4.2.8]

Compounds on the reference map, across all species
UDP-glucose; UDP-N-acetyl-alpha-D-glucosamine; UDP-alpha-D-galactose; D-Fructose 6-phosphate; GDP-mannose; D-Glucose 1-phosphate; CMP-N-acetylneuraminate; UDP-glucuronate; UDP-N-acetyl-D-galactosamine; N-Acetylneuraminate; D-Mannose 6-phosphate; GDP-L-fucose; CDP-glucose; UDP-D-galacturonate; D-Mannose 1-phosphate; N-Acetyl-D-mannosamine; dTDP-4-dehydro-beta-L-rhamnose; dTDP-glucose; UDP-N-acetyl-D-mannosamine; CDP-4-dehydro-6-deoxy-D-glucose; GDP-4-dehydro-6-deoxy-D-mannose; CDP-abequose; UDP-L-iduronate; GDP-6-deoxy-D-talose; GDP-6-deoxy-D-mannose; dTDP-6-deoxy-beta-L-talose; dTDP-L-rhamnose; CDP-3,6-dideoxy-D-glucose; CDP-3,6-dideoxy-D-mannose; UDP-alpha-D-galactofuranose; dTDP-4-amino-4,6-dideoxy-D-glucose; CDP-4-dehydro-3,6-dideoxy-D-glucose; dTDP-4-amino-4,6-dideoxy-D-galactose; N-Acetyl-alpha-D-glucosamine 1-phosphate; UDP-N-acetyl-2-amino-2-deoxy-D-glucuronate; UDP-2-acetamido-4-dehydro-2,6-dideoxyglucose; UDP-2-acetamido-4-amino-2,4,6-trideoxy-alpha-D-glucose; dTDP-4-acetamido-4,6-dideoxy-D-glucose; UDP-N-acetyl-D-mannosaminouronate; dTDP-D-fucose; dTDP-4-oxo-6-deoxy-D-glucose; dTDP-3-oxo-6-deoxy-D-glucose; dTDP-3-amino-3,6-dideoxy-D-glucose; UDP-N-acetyl-D-galactosaminuronic acid; CDP-4-dehydro-3,6-dideoxy-D-glucose epimer; CDP-ascarylose; UDP-2,3-diacetamido-2,3-dideoxy-alpha-D-glucuronate; UDP-2,3-diacetamido-2,3-dideoxy-alpha-D-mannuronate; UDP-2-acetamido-2,6-dideoxy-beta-L-arabino-hexos-4-ulose; dTDP-3-amino-3,6-dideoxy-alpha-D-galactopyranose; dTDP-3-dehydro-6-deoxy-alpha-D-galactopyranose; UDP-4-amino-4,6-dideoxy-N-acetyl-beta-L-altrosamine; UDP-2,4-bis(acetamido)-2,4,6-trideoxy-beta-L-altropyranose; 2,4-Bis(acetamido)-2,4,6-trideoxy-beta-L-altropyranose; Pseudaminic acid; CMP-pseudaminic acid; dTDP-3-acetamido-3,6-dideoxy-alpha-D-galactopyranose; UDP-2-acetamido-3-amino-2,3-dideoxy-alpha-D-glucuronate; UDP-2-acetamido-2-deoxy-alpha-D-ribo-hex-3-uluronate; dTDP-4-acetamido-4,6-dideoxy-alpha-D-galactose; GDP-4-dehydro-3,6-dideoxy-alpha-D-mannose; GDP-beta-L-colitose; GDP-4-amino-4,6-dideoxy-alpha-D-mannose; GDP-4-acetamido-4,6-dideoxy-alpha-D-mannose; dTDP-alpha-D-fucofuranose; UDP-2-acetamido-2,6-dideoxy-beta-L-talose; UDP-2-acetamido-2,6-dideoxy-beta-L-lyxo-4-hexulose; UDP-N-acetyl-beta-L-fucosamine; UDP-2-acetamido-2-deoxy-alpha-D-galacturonamide; UDP-2,3-dideoxy-2-acetamido-3-acetamidino-alpha-D-mannuronic acid; UDP-2-acetamido-4-(D-alanylamino)-2,4,6-trideoxy-alpha-D-glucopyranose; UDP-2-acetamido-4-(D-alanylamino)-2,4,6-trideoxy-alpha-D-mannopyranose; 2-Acetamido-4-(D-alanylamino)-2,4,6-trideoxy-D-mannopyranose; 5-N-Acetyl-7-N-(D-alanyl)-legionaminic acid; CMP-5-N-acetyl-7-N-(D-alanyl)-legionaminic acid; UDP-2,4-diacetamido-2,4,6-trideoxy-beta-L-idose; UDP-2,4-diacetamido-2,4,6-trideoxy-beta-L-gulose; 2,4-Diacetamido-2,4,6-trideoxy-beta-L-gulose; 5,7-Diacetamido-3,5,7,9-tetradeoxy-L-glycero-D-galacto-non-2-ulosonic acid; CMP-5,7-diacetamido-3,5,7,9-tetradeoxy-L-glycero-D-galacto-non-2-ulosonic acid; dTDP-3-acetamido-3,6-dideoxy-alpha-D-glucose; UDP-2-acetamido-2,6-dideoxy-beta-L-mannose; UDP-2-acetamido-2,6-dideoxy-beta-L-glucose; UDP-2-acetamido-2,6-dideoxy-alpha-D-galactose; UDP-2-acetamido-2,6-dideoxy-alpha-D-glucose; UDP-2,6-dideoxy-2-acetamidino-beta-L-galactose; UDP-4-amino-4,6-dideoxy-N-acetyl-beta-L-idosamine; GDP-N-formyl-alpha-D-perosamine; UDP-2-acetamido-4-amino-2,4,6-trideoxy-D-galactose; UDP-2-acetamido-2-deoxy-L-altruronic acid

Modules complete in this genome
  CMP-KDO biosynthesis, ribulose-5P => CMP-KDO (M00063)
  dTDP-L-Rha biosynthesis, Glc-1P => dTDP-L-Rha (M00793)
  UDP-GalNAcA biosynthesis, UDP-GlcNAc => UDP-GalNAcA (M01036)

Related pathways
  Amino sugar and nucleotide sugar metabolism
